# Cardiolipin Biosynthesis CL(16:0/18:0/24:0/a-25:0) (SMP0280431)

Organism: Mus musculus
Category: Metabolite Pathway / Metabolic

## Summary
Cardiolipin (CL) is an important component of the inner mitochondrial membrane where it constitutes about 20% of the total lipid composition. It is essential for the optimal function of numerous enzymes that are involved in mitochondrial energy metabolism (Wikipedia). Cardiolipin biosynthesis occurs mainly in the mitochondria, but there also exists an alternative synthesis route for CDP-diacylglycerol that takes place in the endoplasmic reticulum. This second route may supplement this pathway. All membrane-localized enzymes are coloured dark green in the image. First, dihydroxyacetone phosphate (or glycerone phosphate) from glycolysis is used by the cytosolic enzyme glycerol-3-phosphate dehydrogenase [NAD(+)] to synthesize sn-glycerol 3-phosphate. Second, the mitochondrial outer membrane enzyme glycerol-3-phosphate acyltransferase esterifies an acyl-group to the sn-1 position of sn-glycerol 3-phosphate to form 1-acyl-sn-glycerol 3-phosphate (lysophosphatidic acid or LPA). Third, the enzyme 1-acyl-sn-glycerol-3-phosphate acyltransferase converts LPA into phosphatidic acid (PA or 1,2-diacyl-sn-glycerol 3-phosphate) by esterifying an acyl-group to the sn-2 position of the glycerol backbone. PA is then transferred to the inner mitochondrial membrane to continue cardiolipin synthesis. Fourth, magnesium-dependent phosphatidate cytidylyltransferase catalyzes the conversion of PA into CDP-diacylglycerol. Fifth, CDP-diacylglycerol--glycerol-3-phosphate 3-phosphatidyltransferase synthesizes phosphatidylglycerophosphate (PGP). Sixth, phosphatidylglycerophosphatase and protein-tyrosine phosphatase dephosphorylates PGP to form phosphatidylglycerol (PG). Last, cardiolipin synthase catalyzes the synthesis of cardiolipin by transferring a phosphatidyl group from a second CDP-diacylglycerol to PG. It requires a divalent metal cation cofactor.

## References
PMID 3027100, PMID 3755721, PMID 3015943, PMID 1721057, PMID 16682971, PMID 16141072